Urea cycle in Salmonella enterica subsp enterica serovar Pomona str ATCC 10729
Subsystem of AGORA2 Salmonella enterica subsp enterica serovar Pomona str ATCC 10729, a genome-scale metabolic model of Salmonella enterica subsp enterica serovar Pomona str ATCC 10729, version 2.01. It holds 8 reactions and 19 genes.

reaction | equation | compartment | EC | gene rule | PMID
N-acetylglutamate synthase | Acetyl-CoA + L-glutamate -> N-acetyl-L-glutamate(2-) + CoA + H+ | cytosol | 2.3.1.1 | 941188.3.1672_1.peg | -
Acetylornithine deacetylase, reversible | N(2)-acetyl-L-ornithine + H2O <-> Acetate + Ornithine | cytosol | 3.5.1.14, 3.5.1.16 | 941188.3.2118_14.peg or 941188.3.3317_10.peg or 941188.3.3818_8.peg | -
Glycine Amidinotransferase, Cytosolic | L-arginine + Glycine <-> guanidinoacetic acid + Ornithine | cytosol | 2.1.4.1 | SEEPO729_RS21450 or SEEPO729_RS06415 or WP_000130179.1 or SEEPO729_RS18905 | -
ornithine carbamoyltransferase | Carbamoyl phosphate + Ornithine <-> L-citrulline + H+ + phosphate | cytosol | 2.1.3.3 | 941188.3.429_21.peg or 941188.3.435_21.peg | -
Ornithine Decarboxylase | H+ + Ornithine -> CO2 + Putrescine | cytosol | 4.1.1.17 | (WP_000839742.1 or SEEPO729_RS15335 or SEEPO729_RS03665) or (WP_000132306.1 or SEEPO729_RS04220 or WP_000058915.1 or SEEPO729_RS06990) | -
Spermidine Synthase | S-Adenosylmethioninamine + Putrescine -> 5-Methylthioadenosine + H+ + Spermidine | cytosol | 2.5.1.16 | SEEPO729_RS18065 | -
N-acetyl-g-glutamyl-phosphate reductase | 2-acetamido-5-oxopentanoate + NADP+ + phosphate <-> N-acetyl-L-gamma-glutamyl phosphate(3-) + H+ + NADPH | cytosol | 1.2.1.38 | 941188.3.769.peg | -
L-Glutamate 5-Semialdehyde Dehydratase (Spontaneous) | L-Glutamate 5-semialdehyde -> 1-Pyrroline-5-carboxylate + H2O + H+ | cytosol | - | - | -

Genes: 941188.3.1672_1.peg, 941188.3.2118_14.peg, 941188.3.3317_10.peg, 941188.3.3818_8.peg, 941188.3.769.peg, SEEPO729_RS21450, SEEPO729_RS06415, WP_000130179.1, SEEPO729_RS18905, 941188.3.429_21.peg, 941188.3.435_21.peg, WP_000839742.1, SEEPO729_RS15335, SEEPO729_RS03665, WP_000132306.1, SEEPO729_RS04220, WP_000058915.1, SEEPO729_RS06990, SEEPO729_RS18065